Glycolysis / Gluconeogenesis in an organism or community that the file does not name
Subsystem of bin_57_operams (gzampieri/coco_paper), a genome-scale metabolic model of an organism or community that the file does not name. It holds 20 reactions and 26 genes.
The model file names no subsystems; reactions are grouped by the subsystem or pathway that their identifiers have in BiGG, VMH, KEGG or MetaCyc, so a group may be only a fragment of its pathway.

reaction | equation | compartment | EC | gene rule | PMID
Alcohol dehydrogenase (ethanol, NADP) | Ethanol + NADP+ <=> Acetaldehyde + H+ + NADPH | cytosol | 1.1.1.1, 1.1.1.184, 1.1.1.2 | bin_57_operams__12_19 | -
Enolase | D-Glycerate 2-phosphate <=> H2O + Phosphoenolpyruvate | cytosol | 4.2.1.11 | bin_57_operams__2_99 or bin_57_operams__6_9 | -
Pyruvate kinase | ADP + H+ + Phosphoenolpyruvate => ATP + Pyruvate | cytosol | 2.7.1.40 | bin_57_operams__3_91 | -
L-lactate dehydrogenase | L-Lactate + NAD+ <=> H+ + NADH + Pyruvate | cytosol | 1.1.1.27 | bin_57_operams__10_41 or bin_57_operams__2_121 | -
Pyruvate dehydrogenase | CoA + NAD+ + Pyruvate => Acetyl-CoA + CO2 + NADH | cytosol | 2.3.1.12 | bin_57_operams__3_60 | -
Phosphoenolpyruvate synthase | ATP + H2O + Pyruvate => AMP + 2 H+ + Phosphoenolpyruvate + Phosphate | cytosol | 2.7.9.2 | bin_57_operams__11_20 or bin_57_operams__1_32 | -
Phosphoglycerate mutase | D-Glycerate 2-phosphate <=> 3-Phospho-D-glycerate | cytosol | 5.4.2.12 | bin_57_operams__15_24 or bin_57_operams__1_36 or bin_57_operams__2_31 | -
Phosphoglycerate kinase | 3-Phospho-D-glycerate + ATP <=> 3-Phospho-D-glyceroyl phosphate + ADP | cytosol | 2.7.2.3 | bin_57_operams__12_56 or bin_57_operams__16_8 | -
Glyceraldehyde-3-phosphate dehydrogenase | Glyceraldehyde 3-phosphate + NAD+ + Phosphate <=> 3-Phospho-D-glyceroyl phosphate + H+ + NADH | cytosol | 1.2.1.59 | bin_57_operams__1_35 or bin_57_operams__7_12 | -
Glyceraldehyde-3-phosphate dehydrogenase (NAD(P)+) (phosphorylating) | 3-Phospho-D-glyceroyl phosphate + H+ + NADPH => Glyceraldehyde 3-phosphate + NADP+ + Phosphate | cytosol | 1.2.1.59 | bin_57_operams__1_35 | -
Fructose-bisphosphate aldolase | D-Fructose 1,6-bisphosphate <=> Dihydroxyacetone phosphate + Glyceraldehyde 3-phosphate | cytosol | 4.1.2.13 | bin_57_operams__28_42 or bin_57_operams__8_21 | -
Triose-phosphate isomerase | Dihydroxyacetone phosphate <=> Glyceraldehyde 3-phosphate | cytosol | 5.3.1.1 | bin_57_operams__12_56 or bin_57_operams__8_32 | -
Glucose-6-phosphate phosphatase | D-Glucose 6-phosphate + H2O => D-Glucose + Phosphate | cytosol | 3.1.3.9 | bin_57_operams__28_84 | -
Hexokinase (D-glucose:ATP) | ATP + D-Glucose => ADP + D-Glucose 6-phosphate + H+ | cytosol | 2.7.1.2 | bin_57_operams__7_1 | -
Glucose-6-phosphate isomerase | D-Glucose 6-phosphate <=> D-Fructose 6-phosphate | cytosol | 5.3.1.9 | bin_57_operams__3_55 | -
Phosphofructokinase | ATP + D-Fructose 6-phosphate => ADP + D-Fructose 1,6-bisphosphate + H+ | cytosol | 2.7.1.11 | bin_57_operams__12_55 or bin_57_operams__28_41 | -
Fructose-bisphosphatase | D-Fructose 1,6-bisphosphate + H2O => D-Fructose 6-phosphate + Phosphate | cytosol | 3.1.3.11 | - | -
Glycogen phosphorylase | Glycogen + Phosphate => D-Glucose 1-phosphate | cytosol | - | bin_57_operams__10_7 | -
Glucose-1-phosphate adenylyltransferase | ATP + D-Glucose 1-phosphate + H+ => ADPglucose + Diphosphate | cytosol | 2.7.7.27 | - | -
Glycogen synthase (ADPGlc) | ADPglucose => ADP + Glycogen + H+ | cytosol | 2.4.1.21 | bin_57_operams__5_60 | -

Genes: bin_57_operams__12_19, bin_57_operams__2_99, bin_57_operams__6_9, bin_57_operams__28_42, bin_57_operams__8_21, bin_57_operams__28_84, bin_57_operams__1_35, bin_57_operams__7_12, bin_57_operams__10_7, bin_57_operams__5_60, bin_57_operams__7_1, bin_57_operams__10_41, bin_57_operams__2_121, bin_57_operams__3_60, bin_57_operams__12_55, bin_57_operams__28_41, bin_57_operams__3_55, bin_57_operams__12_56, bin_57_operams__16_8, bin_57_operams__15_24, bin_57_operams__1_36, bin_57_operams__2_31, bin_57_operams__11_20, bin_57_operams__1_32, bin_57_operams__3_91, bin_57_operams__8_32